One subsystem of Lactobacillus gasseri MV-22 (Tjmoutinho/Lactobacillus), a genome-scale metabolic model of Lactobacillus gasseri: 4 reactions and 6 genes.
The model file names no subsystems; reactions are grouped by the subsystem or pathway that their identifiers have in BiGG, VMH, KEGG or MetaCyc, so a group may be only a fragment of its pathway.

1. beta-Alanyl-N(pai)-methyl-L-histidine hydrolase, EC 3.4.13.20, 3.4.13.5
   H2O + Anserine <=> beta-Alanine + 1-Methylhistidine  (cytosol)
   Genes: 559301_._5_._peg_._930

2. N-Formyl-L-aspartate amidohydrolase, EC 3.5.1.15, 3.5.1.8
   H2O + N-Formyl-L-aspartate <=> L-Aspartate + Formate  (cytosol)
   Genes: 559301_._5_._peg_._1158 or 559301_._5_._peg_._169 or 559301_._5_._peg_._1905

3. L-histidine carboxy-lyase (histamine-forming), EC 4.1.1.22, 4.1.1.28
   H+ + L-Histidine <=> CO2 + Histamine  (cytosol)
   Genes: 559301_._5_._peg_._168

4. 5-Formiminotetrahydrofolate:L-glutamate N-formiminotransferase, EC 2.1.2.5
   L-Glutamate + 5-Formiminotetrahydrofolate <=> Tetrahydrofolate + N-Formimino-L-glutamate  (cytosol)
   Genes: 559301_._5_._peg_._1803

Subsystem: Histidine metabolism